# Cardiolipin Biosynthesis CL(a-13:0/a-25:0/a-21:0/a-13:0) (SMP0045007, PW045911)

Organism: Homo sapiens
Category: Disease

## Description
Cardiolipin (CL) is an important component of the inner mitochondrial membrane where it constitutes about 20% of the total lipid composition. It is essential for the optimal function of numerous enzymes that are involved in mitochondrial energy metabolism. (Wikipedia) Cardiolipin biosynthesis occurs mainly in the mitochondria, but there also exists an alternative synthesis route for CDP-diacylglycerol that takes place in the endoplasmic reticulum. This second route may supplement this pathway. All membrane-localized enzymes are coloured dark green in the image. First, dihydroxyacetone phosphate (or glycerone phosphate) from glycolysis is used by the cytosolic enzyme glycerol-3-phosphate dehydrogenase [NAD(+)] to synthesize sn-glycerol 3-phosphate. Second, the mitochondrial outer membrane enzyme glycerol-3-phosphate acyltransferase esterifies an acyl-group to the sn-1 position of sn-glycerol 3-phosphate to form 1-acyl-sn-glycerol 3-phosphate (lysophosphatidic acid or LPA). Third, the enzyme 1-acyl-sn-glycerol-3-phosphate acyltransferase converts LPA into phosphatidic acid (PA or 1,2-diacyl-sn-glycerol 3-phosphate) by esterifying an acyl-group to the sn-2 position of the glycerol backbone. PA is then transferred to the inner mitochondrial membrane to continue cardiolipin synthesis. Fourth, magnesium-dependent phosphatidate cytidylyltransferase catalyzes the conversion of PA into CDP-diacylglycerol. Fifth, CDP-diacylglycerol--glycerol-3-phosphate 3-phosphatidyltransferase synthesizes phosphatidylglycerophosphate (PGP). Sixth, phosphatidylglycerophosphatase and protein-tyrosine phosphatase dephosphorylates PGP to form phosphatidylglycerol (PG). Last, cardiolipin synthase catalyzes the synthesis of cardiolipin by transferring a phosphatidyl group from a second CDP-diacylglycerol to PG. It requires a divalent metal cation cofactor. Newly synthesized cardiolipins undergo remodeling, a process carried out by the enzyme tafazzin. A mutated tafazzin gene disrupts this post-synthetic remodeling and causes Barth syndrome (BTHS), an X-linked human disease (PMID: 16973164). BTHS patients seem to lack acyl specificity and consequently, many potential cardiolipin species can exist (PMID: 16226238).

## Reactions and transport
1. NADH + Dihydroxyacetone phosphate + Hydrogen Ion => NAD + Glycerol 3-phosphate; catalyst: Glycerol-3-phosphate dehydrogenase [NAD(+)], cytoplasmic (GPD1)
2. Anteisotridecanoyl-CoA + Glycerol 3-phosphate => Coenzyme A + LPA(a-13:0/0:0); catalyst: Glycerol-3-phosphate acyltransferase 1, mitochondrial (GPAM)
3. Anteisopentacosanoyl-CoA + LPA(a-13:0/0:0) => Coenzyme A + PA(a-13:0/a-25:0); catalyst: 1-acyl-sn-glycerol-3-phosphate acyltransferase epsilon (AGPAT5)
4. Cytidine triphosphate + PA(a-13:0/a-25:0) => CDP-DG(a-13:0/a-25:0) + Pyrophosphate; catalyst: Phosphatidate cytidylyltransferase 2 (CDS2); EC 2.7.7.41
5. CDP-DG(a-13:0/a-25:0) + Glycerol 3-phosphate => PGP(a-13:0/a-25:0) + Cytidine monophosphate; catalyst: CDP-diacylglycerol--glycerol-3-phosphate 3-phosphatidyltransferase, mitochondrial (PGS1); EC 2.7.8.5
6. PGP(a-13:0/a-25:0) + Water => PG(a-13:0/a-25:0) + Phosphate; catalyst: Phosphatidylglycerophosphatase and protein-tyrosine phosphatase 1 (PTPMT1)
7. PG(a-13:0/a-25:0) + CDP-DG(a-21:0/a-13:0) => Cytidine monophosphate + CL(a-13:0/a-25:0/a-21:0/a-13:0); catalyst: Cardiolipin synthase (CRLS1)

## Linked pathways
Glycolysis via Dihydroxyacetone phosphate

## Proteins
Phosphatidate cytidylyltransferase 2 (CDS2, O95674); Cardiolipin synthase (CRLS1, Q9UJA2); CDP-diacylglycerol--glycerol-3-phosphate 3-phosphatidyltransferase, mitochondrial (PGS1, Q32NB8); Glycerol-3-phosphate acyltransferase 1, mitochondrial (GPAM, Q9HCL2); Glycerol-3-phosphate dehydrogenase [NAD(+)], cytoplasmic (GPD1, P21695); Phosphatidylglycerophosphatase and protein-tyrosine phosphatase 1 (PTPMT1, Q8WUK0); 1-acyl-sn-glycerol-3-phosphate acyltransferase epsilon (AGPAT5, Q9NUQ2)

## Metabolites
Anteisopentacosanoyl-CoA; Anteisotridecanoyl-CoA; CDP-DG(a-13:0/a-25:0); CDP-DG(a-21:0/a-13:0); CL(a-13:0/a-25:0/a-21:0/a-13:0); Coenzyme A; Cytidine monophosphate; Cytidine triphosphate; Dihydroxyacetone phosphate; Glycerol 3-phosphate; Hydrogen Ion; LPA(a-13:0/0:0); NAD; NADH; PA(a-13:0/a-25:0); PG(a-13:0/a-25:0); PGP(a-13:0/a-25:0); Phosphate; Pyrophosphate; Water

## References
PMID 16678169, PMID 21173190, PMID 22409430, PMID 18238778, PMID 16460752, PMID 24549054, PMID 7772607, PMID 14702039, PMID 17974005